# Cardiolipin Biosynthesis CL(10:0/15:1(11Z)/16:1(9Z)/25:0) (SMP0004155, PW004953)

Organism: Saccharomyces cerevisiae
Category: Metabolite Pathway / Metabolic

## Reactions and transport
1. Hydrogen Ion + Glycerone phosphate + NADPH => NADP + Glycerol 3-phosphate
2. (2E)-Hexadecenoyl-CoA + Glycerol 3-phosphate => Coenzyme A + 1-palmitoylglycerol 3-phosphate; catalyst: Glycerol-3-phosphate O-acyltransferase (GPT2, SCT1)
3. Palmityl-CoA + 1-palmitoylglycerol 3-phosphate => Coenzyme A + PA(10:0/15:1(11Z)); catalyst: oleoyl-CoA: lysophosphatidate acyltransferase (LOA1, ALE1, TGL4, SLC1, TGL5)
4. Transport: PA(10:0/15:1(11Z)) [Mitochondrial Outer Membrane] => PA(10:0/15:1(11Z)) [Inner Membrane]; transporter: Ups1/Mdm35p heterodimer (UPS1, MDM35)
5. Transport: PA(10:0/15:1(11Z)) [Endoplasmic Reticulum] => PA(10:0/15:1(11Z)) [Mitochondrial Outer Membrane]; transporter: ERMES COMPLEX (MMM1, MDM12, MDM10, MDM34)
6. Cytidine triphosphate + Hydrogen Ion + PA(10:0/15:1(11Z)) => Pyrophosphate + CDP-DG(10:0/15:1(11Z)); catalyst: Phosphatidate cytidylyltransferase (CDS1, TAM41); EC 2.7.7.41
7. Glycerol 3-phosphate + CDP-DG(10:0/15:1(11Z)) => Cytidine monophosphate + PGP(16:0/16:0) + Hydrogen Ion; catalyst: CDP-diacylglycerol--glycerol-3-phosphate 3-phosphatidyltransferase (PGS1); EC 2.7.8.5
8. Water + PGP(16:0/16:0) => PG(16:0/16:0) + Phosphate; catalyst: Phosphatidylglycerophosphatase GEP4, mitochondrial (GEP4); EC 3.1.3.27
9. CDP-DG(16:1(9Z)/25:0) + PG(16:0/16:0) => Cytidine monophosphate + Hydrogen Ion + CL(10:0/15:1(11Z)/16:1(9Z)/25:0); catalyst: Cardiolipin synthase (CMP-forming) (CRD1); EC 2.7.8.41
10. CL(10:0/15:1(11Z)/16:1(9Z)/25:0) => CL(10:0/15:1(11Z)/16:1(9Z)/25:0) (the change is not specified)
11. CL(10:0/15:1(11Z)/16:1(9Z)/25:0) => 1-MLCL(0:0/16:0/16:0/16:0); catalyst: lipase Cldp1 (CENPK1137D_3078)
12. 1-MLCL(0:0/16:0/16:0/16:0) => 2-MLCL(16:0/16:0/16:0/0:0)
13. 2-MLCL(16:0/16:0/16:0/0:0) => 2-MLCL(16:0/16:0/16:0/0:0) (the change is not specified)
14. 2-MLCL(16:0/16:0/16:0/0:0) => CL(10:0/15:1(11Z)/16:1(9Z)/25:0); catalyst: transacylase Taz1p (CENPK1137D_1833)

## Proteins
Glycerol-3-phosphate O-acyltransferase 2 (GPT2, P36148); Glycerol-3-phosphate O-acyltransferase 1 (SCT1, P32784); acyl-CoA:lyso-phospholipid acyltransferase (ALE1, Q08548); Probable 1-acyl-sn-glycerol-3-phosphate acyltransferase (SLC1, P33333); Lipase 4 (TGL4, P36165); Lysophosphatidic acid:oleoyl-CoA acyltransferase 1 (LOA1, Q06508); Lipase 5 (TGL5, Q12043); CDP-diacylglycerol--glycerol-3-phosphate 3-phosphatidyltransferase (PGS1, P25578); Phosphatidate cytidylyltransferase, mitochondrial (TAM41, P53230); Phosphatidylglycerophosphatase GEP4, mitochondrial (GEP4, P38812); Protein UPS1, mitochondrial (UPS1, Q05776); Mitochondrial distribution and morphology protein 34 (MDM34, P53083); Phosphatidate cytidylyltransferase (CDS1, P38221); Mitochondrial distribution and morphology protein 35 (MDM35, O60200); Maintenance of mitochondrial morphology protein 1 (MMM1, P41800); Mitochondrial distribution and morphology protein 10 (MDM10, P18409); Mitochondrial distribution and morphology protein 12 (MDM12, Q92328); Cardiolipin synthase (CMP-forming) (CRD1, Q07560); lipase Cldp1 (CENPK1137D_3078, N1P9W4); transacylase Taz1p (CENPK1137D_1833, N1NWI7)

## Metabolites
(2E)-Hexadecenoyl-CoA; 1-MLCL(0:0/16:0/16:0/16:0); 1-palmitoylglycerol 3-phosphate; 2-MLCL(16:0/16:0/16:0/0:0); CDP-DG(10:0/15:1(11Z)); CDP-DG(16:1(9Z)/25:0); CL(10:0/15:1(11Z)/16:1(9Z)/25:0); Coenzyme A; Cytidine monophosphate; Cytidine triphosphate; Glycerol 3-phosphate; Glycerone phosphate; Hydrogen Ion; NADP; NADPH; PA(10:0/15:1(11Z)); PG(16:0/16:0); PGP(16:0/16:0); Palmityl-CoA; Phosphate; Pyrophosphate; Water

## Summary
The biosynthesis of cardiolipin (CL) begins in the endoplasmic reticulum. Glycerone phosphate interacts with an NADPH resulting in the release of NADP and glycerol 3-phosphate. Glycerol 3-phosphate reacts with glycerol-3-phosphate O-acyltransferase resulting in the release of 1-acyl-sn-glycerol 3-phosphate (lysophosphatidic acid or LysoPA). The resulting compound reacts with an acyl-CoA via lysophosphatidate acyltransferase, resulting in the release of a phosphatidic acid (PA or 1,2-diacyl-sn-glycerol 3-phosphate). Phosphatidic acid is transported to the mitochondrial outer membrane. Once in, it gets transported into the mitochondrial inner membrane. The phosphatidic acid reacts with cytidine triphosphate through a phosphatidate cytidyltransferase resulting in the release of a CDP-diacylglycerol (CDP-DG). The resulting compound reacts with a glycerol 3-phosphate through a CDP-diacylglycerol-glycerol-3-phosphate 3-phosphatidyltransferase resulting in the release of cytidine monophosphate and phosphatidylglycerophosphate (PGP). PGP reacts with phosphatidylglycerophosphatase GEP4 resulting in the release of phosphatidylglycerol (PG). PG reacts with a CDP-DG through a cardiolipin synthase resulting in the release of CL and cytidine monophosphate. Cardiolipin remodelling begins with the removal of an acyl chain to form 1-monolysocardiolipin (1-MLCL) via the lipase Cld1p. This is followed by the enzyme Taz1p transferring an acyl chain from a phospholipid (e.g. phosphatidylcholine) to reform cardiolipin.

## References
PMID 8196651, PMID 7961476, PMID 15210723, PMID 7476212, PMID 8789261, PMID 9169874, PMID 11544256, PMID 8196765, PMID 24374639, PMID 7608137, PMID 1332308, PMID 8972579, PMID 8203164